Cardiolipin Biosynthesis CL(10:0/12:0/a-13:0/17:0) (SMP0598510)

Organism: Rattus norvegicus
Category: Metabolite Pathway / Metabolic
Propagated by homology from SMP0176676

Description
Cardiolipin (CL) is an important component of the inner mitochondrial membrane where it constitutes about 20% of the total lipid composition. It is essential for the optimal function of numerous enzymes that are involved in mitochondrial energy metabolism (Wikipedia). Cardiolipin biosynthesis occurs mainly in the mitochondria, but there also exists an alternative synthesis route for CDP-diacylglycerol that takes place in the endoplasmic reticulum. This second route may supplement this pathway. All membrane-localized enzymes are coloured dark green in the image. First, dihydroxyacetone phosphate (or glycerone phosphate) from glycolysis is used by the cytosolic enzyme glycerol-3-phosphate dehydrogenase [NAD(+)] to synthesize sn-glycerol 3-phosphate. Second, the mitochondrial outer membrane enzyme glycerol-3-phosphate acyltransferase esterifies an acyl-group to the sn-1 position of sn-glycerol 3-phosphate to form 1-acyl-sn-glycerol 3-phosphate (lysophosphatidic acid or LPA). Third, the enzyme 1-acyl-sn-glycerol-3-phosphate acyltransferase converts LPA into phosphatidic acid (PA or 1,2-diacyl-sn-glycerol 3-phosphate) by esterifying an acyl-group to the sn-2 position of the glycerol backbone. PA is then transferred to the inner mitochondrial membrane to continue cardiolipin synthesis. Fourth, magnesium-dependent phosphatidate cytidylyltransferase catalyzes the conversion of PA into CDP-diacylglycerol. Fifth, CDP-diacylglycerol--glycerol-3-phosphate 3-phosphatidyltransferase synthesizes phosphatidylglycerophosphate (PGP). Sixth, phosphatidylglycerophosphatase and protein-tyrosine phosphatase dephosphorylates PGP to form phosphatidylglycerol (PG). Last, cardiolipin synthase catalyzes the synthesis of cardiolipin by transferring a phosphatidyl group from a second CDP-diacylglycerol to PG. It requires a divalent metal cation cofactor.

References
PMID 15057822, PMID 22673903, PMID 15489334, PMID 15632090